One subsystem of KBase model GCF_000091785.1, a genome-scale metabolic model of Legionella longbeachae NSW150: 3 reactions and 3 genes.
The model file names no subsystems; reactions are grouped by the subsystem or pathway that their identifiers have in BiGG, VMH, KEGG or MetaCyc, so a group may be only a fragment of its pathway.

1. UDP-N-acetylmuramate:L-alanine ligase (ADP-forming), EC 6.3.2.8
   ATP + L-Alanine + UDP-MurNAc → ADP + Phosphate + H+ + UDP-N-acetylmuramoyl-L-alanine  (cytosol)
   Genes: murC

2. UDP-N-acetylmuramoyl-L-alanine:D-glutamate ligase(ADP-forming), EC 6.3.2.9
   ATP + D-Glutamate + UDP-N-acetylmuramoyl-L-alanine → ADP + Phosphate + H+ + UDP-N-acetylmuramoyl-L-alanyl-D-glutamate  (cytosol)
   Genes: murD

3. glutamate racemase, EC 5.1.1.3
   L-Glutamate ⇌ D-Glutamate  (cytosol)
   Genes: murI

Subsystem: D-Glutamine and D-glutamate metabolism